Pathway: Glycerophospholipid metabolism - Cronobacter sakazakii ATCC 29544
KEGG pathway csj00564
Organism: Cronobacter sakazakii ATCC 29544 (Prokaryotes > Bacteria > Enterobacteria > Cronobacter)
Projected from a reference pathway through KEGG orthologs, so not all of it need apply to this organism.
Class: Metabolism > Lipid metabolism

## Phosphatidylethanolamine (PE) biosynthesis, PA => PS => PE (module M00093, complete in this genome)
(1) Phosphatidate => CDP-diacylglycerol. CTP + Phosphatidate <=> Diphosphate + CDP-diacylglycerol (R01799, EC 2.7.7.41). Catalysed by phosphatidate cytidylyltransferase: CSK29544_00093.
(2) CDP-diacylglycerol => Phosphatidylserine. CDP-diacylglycerol + L-Serine <=> CMP + Phosphatidylserine (R01800, EC 2.7.8.8). Catalysed by CDP-diacylglycerol---serine O-phosphatidyltransferase: CSK29544_01886.
(3) Phosphatidylserine => Phosphatidylethanolamine. Phosphatidylserine <=> Phosphatidylethanolamine + CO2 (R02055, EC 4.1.1.65). Catalysed by phosphatidylserine decarboxylase: CSK29544_01444.

## Further reactions
- 1,2-Diacyl-sn-glycerol => Phosphatidate. ATP + 1,2-Diacyl-sn-glycerol <=> ADP + Phosphatidate (R02240, EC 2.7.1.107). Catalysed by diacylglycerol kinase (ATP): CSK29544_01369.
- Phosphatidylcholine => 1-Acyl-sn-glycero-3-phosphocholine. Phosphatidylcholine + H2O <=> 1-Acyl-sn-glycero-3-phosphocholine + Fatty acid (R01315, EC 3.1.1.4). Catalysed by phospholipase A1/A2: CSK29544_00700.
- Phosphatidylcholine => 2-Acyl-sn-glycero-3-phosphocholine. Phosphatidylcholine + H2O <=> 2-Acyl-sn-glycero-3-phosphocholine + Fatty acid (R01316, EC 3.1.1.32). Catalysed by phospholipase A1/A2: CSK29544_00700.
- sn-Glycero-3-phosphocholine => sn-Glycerol 3-phosphate + Choline. sn-Glycero-3-phosphocholine + H2O <=> Choline + sn-Glycerol 3-phosphate (R01030, EC 3.1.4.46). Catalysed by glycerophosphoryl diester phosphodiesterase: CSK29544_02346, CSK29544_01187.
- sn-Glycerol 3-phosphate <=> Glycerone phosphate. sn-Glycerol 3-phosphate + NAD+ <=> Glycerone phosphate + NADH + H+ (R00842, EC 1.1.1.94). Catalysed by glycerol-3-phosphate dehydrogenase (NAD(P)+): CSK29544_01044.
- 1-Acyl-sn-glycerol 3-phosphate => Phosphatidate. Phosphatidate + CoA <=> 1-Acyl-sn-glycerol 3-phosphate + Acyl-CoA (R02241, EC 2.3.1.51). Catalysed by 1-acyl-sn-glycerol-3-phosphate acyltransferase: CSK29544_01647.
- sn-Glycerol 3-phosphate <=> Glycerone phosphate. sn-Glycerol 3-phosphate + NADP+ <=> Glycerone phosphate + NADPH + H+ (R00844, EC 1.1.1.94). Catalysed by glycerol-3-phosphate dehydrogenase (NAD(P)+): CSK29544_01044.
- sn-Glycerol 3-phosphate <=> Glycerone phosphate. sn-Glycerol 3-phosphate + FAD <=> Glycerone phosphate + FADH2 (R00848, EC 1.1.5.3). Catalysed by glycerol-3-phosphate dehydrogenase: CSK29544_01205.
- sn-Glycerol 3-phosphate => 1-Acyl-sn-glycerol 3-phosphate. sn-Glycerol 3-phosphate + Acyl-CoA <=> 1-Acyl-sn-glycerol 3-phosphate + CoA (R00851, EC 2.3.1.15). Catalysed by glycerol-3-phosphate O-acyltransferase: CSK29544_01368.
- sn-Glycerol 3-phosphate => 1-Acyl-sn-glycerol 3-phosphate. Acyl phosphate + sn-Glycerol 3-phosphate <=> 1-Acyl-sn-glycerol 3-phosphate + Orthophosphate (R12241, EC 2.3.1.275). Catalysed by acyl phosphate:glycerol-3-phosphate acyltransferase: CSK29544_01621.
- Phosphatidylserine => 2-Acyl-sn-glycero-3-phosphoserine. Phosphatidylserine + H2O <=> 2-Acyl-sn-glycero-3-phosphoserine + Fatty acid (R04034, EC 3.1.1.32). Catalysed by phospholipase A1/A2: CSK29544_00700.
- Phosphatidylethanolamine => 1-Acyl-sn-glycero-3-phosphoethanolamine. Phosphatidylethanolamine + H2O <=> 1-Acyl-sn-glycero-3-phosphoethanolamine + Fatty acid (R02053, EC 3.1.1.4). Catalysed by phospholipase A1/A2: CSK29544_00700.
- sn-Glycero-3-phosphoethanolamine => Ethanolamine + sn-Glycerol 3-phosphate. sn-Glycero-3-phosphoethanolamine + H2O <=> Ethanolamine + sn-Glycerol 3-phosphate (R01470, EC 3.1.4.46). Catalysed by glycerophosphoryl diester phosphodiesterase: CSK29544_02346, CSK29544_01187.
- Phosphatidylethanolamine => 2-Acyl-sn-glycero-3-phosphoethanolamine. Phosphatidylethanolamine + H2O <=> 2-Acyl-sn-glycero-3-phosphoethanolamine + Fatty acid (R02054, EC 3.1.1.32). Catalysed by phospholipase A1/A2: CSK29544_00700.
- 2-Acyl-sn-glycero-3-phosphoethanolamine => Phosphatidylethanolamine. Acyl-[acyl-carrier protein] + 2-Acyl-sn-glycero-3-phosphoethanolamine <=> Acyl-carrier protein + Phosphatidylethanolamine (R04864, EC 2.3.1.40). Catalysed by acyl-[acyl-carrier-protein]-phospholipid O-acyltransferase / long-chain-fatty-acid--[acyl-carrier-protein] ligase: CSK29544_01730.
- CDP-diacylglycerol => Phosphatidate. CDP-diacylglycerol + H2O <=> CMP + Phosphatidate (R01797, EC 3.6.1.26). Catalysed by CDP-diacylglycerol pyrophosphatase: CSK29544_01053.
- CDP-diacylglycerol => Phosphatidylglycerophosphate. CDP-diacylglycerol + sn-Glycerol 3-phosphate <=> CMP + Phosphatidylglycerophosphate (R01801, EC 2.7.8.5). Catalysed by CDP-diacylglycerol---glycerol-3-phosphate 3-phosphatidyltransferase: CSK29544_02628.
- Phosphatidylglycerophosphate => Phosphatidylglycerol. Phosphatidylglycerophosphate + H2O <=> Phosphatidylglycerol + Orthophosphate (R02029, EC 3.1.3.27). Catalysed by phosphatidylglycerophosphatase A: CSK29544_04160; phosphatidylglycerophosphatase B: CSK29544_02875; phosphatidylglycerophosphatase C: CSK29544_01911.
- Phosphatidylglycerol => Cardiolipin. 2 Phosphatidylglycerol <=> Cardiolipin + Glycerol (R07390, EC 2.7.8.-). Catalysed by cardiolipin synthase A/B: CSK29544_03858, CSK29544_02846.
- Phosphatidylglycerol => Cardiolipin. Phosphatidylglycerol + Phosphatidylethanolamine <=> Cardiolipin + Ethanolamine (R11062, EC 2.7.8.-). Catalysed by cardiolipin synthase C: CSK29544_03647.

## Other genes on the map
- CSK29544_00696: lysophospholipase L2 [K01048; EC 3.1.1.5]

## Modules complete in this genome
- Phosphatidylethanolamine (PE) biosynthesis, PA => PS => PE (M00093)
